Citrate cycle (TCA cycle) in Listeria monocytogenes serotype 1/2a str. 10-0813
Subsystem of 1196166.3 (emmamglass/PATHGENN), a genome-scale metabolic model of Listeria monocytogenes serotype 1/2a str. 10-0813. It holds 8 reactions and 8 genes.
The model file names no subsystems; reactions are grouped by the subsystem or pathway that their identifiers have in BiGG, VMH, KEGG or MetaCyc, so a group may be only a fragment of its pathway.
Gene identifiers with a prefix, such as lmn:LM5578_0390, appear to be sequence matches in KEGG and can belong to other species.

reaction | equation | compartment | EC | gene rule | PMID
Complex_II | Q + Succinate ⇌ Fumarate + QH2 | cytosol | 1.3.5.1 | lmn:LM5578_0390 or law:LACWKB8_0528 | -
Fumarate Hydratase | L-Malate ⇌ H2O + Fumarate | cytosol | 4.2.1.2 | ccv:CCV52592_0433 or lmo:lmo2225 | -
Pyruvic Carboxylase | ATP + Pyruvate + H2CO3 → ADP + Phosphate + Oxaloacetate + H+ | cytosol | 6.4.1.1 | lmo:lmo1072 | -
Citrate Synthase | H2O + Acetyl-CoA + Oxaloacetate → CoA + H+ + Citrate | cytosol | 2.3.3.1, 2.3.3.16, 2.3.3.3 | lmo:lmo1567 | -
Aconitate Hydratase | Citrate ⇌ H2O + cis-Aconitate | cytosol | 4.2.1.3, 4.2.1.4 | lmt:LMRG_01325 | -
Aconitate Hydratase, Cytoplasmic, Putative / Citrate Hydro-Lyase/Aconitase, Putative | cis-Aconitate + H2O ⇌ Isocitrate | cytosol | 4.2.1.3 | lmt:LMRG_01325 | -
Isocitrate:Nadp+ Oxidoreductase | NADP + Isocitrate ⇌ NADPH + H+ + Oxalosuccinate | cytosol | 1.1.1.42 | lmo:lmo1566 | -
IDH (ambiguous) | Oxalosuccinate + H+ → CO2 + 2-Oxoglutarate | cytosol | 1.1.1.42, 4.1.1.- | lmo:lmo1566 | -

Genes: lmt:LMRG_01325, lmn:LM5578_0390, law:LACWKB8_0528, lmo:lmo1566, ccv:CCV52592_0433, lmo:lmo2225, lmo:lmo1072, lmo:lmo1567